Organism: Pseudomonas aeruginosa
Category: Metabolic
Propagated by homology from PW001769

Description:
Phospholipids are membrane components in P. aeruginosa. All phospholipids contain sn-glycerol-3-phosphate esterified with fatty acids at the sn-1 and sn-2 positions. The reaction starts from a glycerone phosphate (dihydroxyacetone phosphate) produced in glycolysis. The glycerone phosphate is transformed into an sn-glycerol 3-phosphate (glycerol 3 phosphate) by NADPH-driven glycerol-3-phosphate dehydrogenase. sn-Glycerol 3-phosphate is transformed to a 1-acyl-sn-glycerol 3-phosphate (lysophosphatidic acid). This can be achieved by an sn-glycerol-3-phosphate acyltransferase that interacts either with a long-chain acyl-CoA or with an acyl-[acp]. The 1-acyl-sn-glycerol 3-phosphate is transformed into a 1,2-diacyl-sn-glycerol 3-phosphate (phosphatidic acid) through a 1-acylglycerol-3-phosphate O-acyltransferase. This compound is then converted into a CPD-diacylglycerol through a CTP phosphatidate cytididyltransferase. CPD-diacylglycerol can be transformed either into an L-1-phosphatidylserine or an L-1-phosphatidylglycerol-phosphate through a phosphatidylserine synthase or a phosphatidylglycerophosphate synthase, respectively. The L-1-phosphatidylserine transforms into L-1-phosphatidylethanolamine through a phosphatidylserine decarboxylase. On the other hand, L-1-phosphatidylglycerol-phosphate gets transformed into an L-1-phosphatidyl-glycerol through a phosphatidylglycerophosphatase. These 2 products combine to produce a cardiolipin and an ethanolamine. The L-1 phosphatidyl-glycerol can also interact with cardiolipin synthase resulting in a glycerol and a cardiolipin.

Reactions and transport:
1. Dihydroxyacetone phosphate + Hydrogen Ion + NADPH => NADP + Glycerol 3-phosphate; catalysed by glycerol-3-phosphate dehydrogenase (aerobic); EC 1.1.1.94
2. Lauroyl-CoA + Glycerol 3-phosphate => Coenzyme A + LPA(12:0/0:0); catalysed by Glycerol-3-phosphate acyltransferase (plsB)
3. Pentadecanoyl-CoA + LPA(12:0/0:0) => Coenzyme A + PA(12:0/15:0)
4. Cytidine triphosphate + Hydrogen Ion + PA(12:0/15:0) => CDP-DG(12:0/15:0) + Pyrophosphate
5. CDP-DG(12:0/15:0) + Glycerol 3-phosphate => Cytidine monophosphate + Hydrogen Ion + PGP(12:0/15:0); EC 2.7.8.5
6. Water + PGP(12:0/15:0) => PG(12:0/15:0) + Phosphate; catalysed by phosphatidylglycerophosphatase
7. 2 PG(12:0/15:0) => Glycerol + CL(12:0/15:0/12:0/15:0); catalysed by cardiolipin synthase (clsA); EC 2.7.8.-
8. CDP-DG(12:0/15:0) + L-Serine => Cytidine monophosphate + Hydrogen Ion + PS(12:0/15:0)
9. Hydrogen Ion + PS(12:0/15:0) => PE(12:0/15:0) + Carbon dioxide; catalysed by Phosphatidylserine decarboxylase proenzyme (psd)
10. PE(12:0/15:0) + PG(12:0/15:0) => Ethanolamine + CL(12:0/15:0/12:0/15:0)
11. acyl-[acp] + LPA(12:0/0:0) => a holo-[acyl-carrier protein] + PA(12:0/15:0); EC 2.3.1.51
12. acyl-[acp] + Glycerol 3-phosphate => a holo-[acyl-carrier protein] + LPA(12:0/0:0); catalysed by Glycerol-3-phosphate acyltransferase (plsB); EC 2.3.1.15

Linked pathways:
Glycolysis and Pyruvate Dehydrogenase (SMP0000807) via Dihydroxyacetone phosphate

Proteins:
Cardiolipin synthase A (clsA, B7V5T6); acyl-[acp]; Phosphatidylserine decarboxylase proenzyme (psd, A6VD70); Glycerol-3-phosphate acyltransferase (plsB, B7V2U0)

Metabolites:
CDP-DG(12:0/15:0); CL(12:0/15:0/12:0/15:0); Carbon dioxide; Coenzyme A; Cytidine monophosphate; Cytidine triphosphate; Dihydroxyacetone phosphate; Ethanolamine; Glycerol; Glycerol 3-phosphate; Hydrogen Ion; L-Serine; LPA(12:0/0:0); Lauroyl-CoA; NADP; NADPH; PA(12:0/15:0); PE(12:0/15:0); PG(12:0/15:0); PGP(12:0/15:0); PS(12:0/15:0); Pentadecanoyl-CoA; Phosphate; Pyrophosphate; Water; a holo-[acyl-carrier protein]

Pathway: Phospholipid Biosynthesis CL(12:0/15:0/12:0/15:0) (SMP0122066, PW123374)